# Cardiolipin Biosynthesis CL(16:1(9Z)/16:0/18:4(6Z,9Z,12Z,15Z)/18:4(6Z,9Z,12Z,15Z)) (SMP0209619)

Organism: Homo sapiens
Category: Metabolite Pathway / Metabolic

## Summary
Cardiolipin (CL) is an important component of the inner mitochondrial membrane where it constitutes about 20% of the total lipid composition. It is essential for the optimal function of numerous enzymes that are involved in mitochondrial energy metabolism (Wikipedia). Cardiolipin biosynthesis occurs mainly in the mitochondria, but there also exists an alternative synthesis route for CDP-diacylglycerol that takes place in the endoplasmic reticulum. This second route may supplement this pathway. All membrane-localized enzymes are coloured dark green in the image. First, dihydroxyacetone phosphate (or glycerone phosphate) from glycolysis is used by the cytosolic enzyme glycerol-3-phosphate dehydrogenase [NAD(+)] to synthesize sn-glycerol 3-phosphate. Second, the mitochondrial outer membrane enzyme glycerol-3-phosphate acyltransferase esterifies an acyl-group to the sn-1 position of sn-glycerol 3-phosphate to form 1-acyl-sn-glycerol 3-phosphate (lysophosphatidic acid or LPA). Third, the enzyme 1-acyl-sn-glycerol-3-phosphate acyltransferase converts LPA into phosphatidic acid (PA or 1,2-diacyl-sn-glycerol 3-phosphate) by esterifying an acyl-group to the sn-2 position of the glycerol backbone. PA is then transferred to the inner mitochondrial membrane to continue cardiolipin synthesis. Fourth, magnesium-dependent phosphatidate cytidylyltransferase catalyzes the conversion of PA into CDP-diacylglycerol. Fifth, CDP-diacylglycerol--glycerol-3-phosphate 3-phosphatidyltransferase synthesizes phosphatidylglycerophosphate (PGP). Sixth, phosphatidylglycerophosphatase and protein-tyrosine phosphatase dephosphorylates PGP to form phosphatidylglycerol (PG). Last, cardiolipin synthase catalyzes the synthesis of cardiolipin by transferring a phosphatidyl group from a second CDP-diacylglycerol to PG. It requires a divalent metal cation cofactor.

## Reactions among these elements
1. Cytidine triphosphate + PA(16:1(9Z)/16:0) => Pyrophosphate + CDP-DG(16:1(9Z)/16:0); catalysed by Phosphatidate cytidylyltransferase 2 (CDS2)
2. Dihydroxyacetone phosphate + NADH => Glycerol 3-phosphate + NAD; catalysed by Glycerol-3-phosphate dehydrogenase [NAD(+)], cytoplasmic (GPD1)
3. CDP-DG(16:1(9Z)/16:0) + Glycerol 3-phosphate => PGP(16:1(9Z)/16:0) + Cytidine monophosphate; catalysed by CDP-diacylglycerol--glycerol-3-phosphate 3-phosphatidyltransferase, mitochondrial (PGS1)

## Proteins
Glycerol-3-phosphate dehydrogenase [NAD(+)], cytoplasmic (GPD1, P21695); 1-Acyl-sn-glycerol-3-phosphate acyltransferase epsilon (AGPAT5, Q9NUQ2); Phosphatidate cytidylyltransferase 2 (CDS2, O95674); CDP-diacylglycerol--glycerol-3-phosphate 3-phosphatidyltransferase, mitochondrial (PGS1, Q32NB8); Phosphatidylglycerophosphatase and protein-tyrosine phosphatase 1 (PTPMT1, Q8WUK0); Cardiolipin synthase (CRLS1, Q9UJA2); Glycerol-3-phosphate acyltransferase

## Genes in the diagram
GPAM

## Metabolites
CDP-DG(16:1(9Z)/16:0); Coenzyme A; Cytidine monophosphate; Cytidine triphosphate; Dihydroxyacetone phosphate; Glycerol 3-phosphate; Hydrogen Ion; LysoPA(16:1(9Z)/0:0); NAD; NADH; PA(16:1(9Z)/16:0); PG(16:0/16:0); PGP(16:1(9Z)/16:0); Phosphate; Pyrophosphate; Water

## References
PMID 16678169, PMID 21173190, PMID 22409430, PMID 18238778, PMID 16460752, PMID 24549054, PMID 7772607, PMID 14702039, PMID 17974005